Chlorocyclohexane and chlorobenzene degradation in Bacteroides ovatus
Subsystem of 1912896.5 (emmamglass/ProbioticsAndWomensHealth), a genome-scale metabolic model of Bacteroides ovatus. It holds 7 reactions and 8 genes.
The model file names no subsystems; reactions are grouped by the subsystem or pathway that their identifiers have in BiGG, VMH, KEGG or MetaCyc, so a group may be only a fragment of its pathway.
Identifiers like sdj:NCTC13534_00262 are KEGG genes, often of other species, which seem to stand in for this genome's matching genes.

- 4-Chlorocatechol + O2 -> 5-Chloro-2-hydroxymuconic semialdehyde + H+ in the cytosol. rxn03706 (EC 1.13.11.2), encoded by sdj:NCTC13534_00262.
- trans-4-Carboxymethylenebut-2-en-4-olide + H2O <-> Maleylacetate + H+ in the cytosol. 4-carboxymethylenebut-2-en-4-olide lactonohydrolase (EC 3.1.1.45), encoded by lgl:AO203_08880 or llu:AKJ09_01258 or thc:TCCBUS3UF1_17280 or cmp:Cha6605_0190 or mzi:HWN40_06365 or dpg:DESPIGER_0862.
- 4-Carboxymethylenebut-2-en-4-olide + H2O <-> H+ + Maleylacetate in the cytosol. 4-Carboxymethylenebut-2-en-4-olide lactonohydrolase (EC 3.1.1.45), encoded by lgl:AO203_08880 or llu:AKJ09_01258 or thc:TCCBUS3UF1_17280 or cmp:Cha6605_0190 or mzi:HWN40_06365 or dpg:DESPIGER_0862.
- 2,5-Dichloro-carboxymethylenebut-2-en-4-olide + H2O -> 2,5-Dichloro-4-oxohex-2-enedioate + H+ in the cytosol. 4-carboxymethylenebut-2-en-4-olide lactonohydrolase (EC 3.1.1.45), encoded by lgl:AO203_08880 or llu:AKJ09_01258 or thc:TCCBUS3UF1_17280 or cmp:Cha6605_0190 or mzi:HWN40_06365 or dpg:DESPIGER_0862.
- 2,3,5-Trichlorodienelactone + H2O -> 2,3,5-Trichloromaleylacetate + H+ in the cytosol. 2,3,5-trichlorodienelactone lactonohydrolase (EC 3.1.1.45), encoded by lgl:AO203_08880 or llu:AKJ09_01258 or thc:TCCBUS3UF1_17280 or cmp:Cha6605_0190 or mzi:HWN40_06365 or dpg:DESPIGER_0862.
- 3-Chloro-cis,cis-muconate + H+ <-> Protoanemonin + CO2 + Cl- in the cytosol. rxn03691 (EC 5.5.1.1), encoded by rha:RHA1_ro02372.
- Protoanemonin + H2O <-> cis-Acetylacrylate + H+ in the cytosol. Protoanemonin lactonohydrolase (EC 3.1.1.45), encoded by lgl:AO203_08880 or llu:AKJ09_01258 or thc:TCCBUS3UF1_17280 or cmp:Cha6605_0190 or mzi:HWN40_06365 or dpg:DESPIGER_0862.